386585.154 (emmamglass/ProbioticsAndWomensHealth): Ether lipid metabolism
Organism: Escherichia coli O157:H7 str. Sakai
3 reactions and 2 genes.
The model file names no subsystems; reactions are grouped by the subsystem or pathway that their identifiers have in BiGG, VMH, KEGG or MetaCyc, so a group may be only a fragment of its pathway.
Identifiers like eco:b3821 are KEGG genes, often of other species, which seem to stand in for this genome's matching genes.

1. Plasmanylcholine 2-acylhydrolase, EC 3.1.1.4
   1-Radyl-2-acyl-sn-glycero-3-phosphocholine + H2O <-> 1-Alkyl-sn-glycero-3-phosphocholine + Carboxylic acid + H+  (cytosol)
   Genes: eco:b3821

2. Plasmenylethanolamine 2-acylhydrolase, EC 3.1.1.4
   Plasmenylethanolamine + H2O <-> 1-Alkenylglycerophosphoethanolamine + Carboxylic acid + H+  (cytosol)
   Genes: eco:b3821

3. R07385, EC 3.1.4.4
   H2O + Plasmenylethanolamine <-> 2-Acyl-1-(1-alkenyl)-sn-glycero-3-phosphate + H+ + Aminoethanol  (cytosol)
   Genes: nwr:E3U44_14995

Genes: eco:b3821, nwr:E3U44_14995